Reactions with no subsystem in Cronobacter sakazakii (strain ATCC BAA-894) (part 2 of 5)
Subsystem of Path2Models BMID000000141300, a genome-scale metabolic model of Cronobacter sakazakii (strain ATCC BAA-894). It holds 753 reactions and 478 genes.

147. MNXR23892_i, EC 1.1.1.100
   H(+) + a 3-oxo-cis-vaccenoyl-[acp] + NADPH <=> a (R)-3-hydroxy-cis-vaccenoyl-[acp] + NADP(+)  (intracellular)
   Genes: MetaCyc_GJ80_2243_MONOMER

148. MNXR23893_i, EC 4.2.1.59
   a (R)-3-hydroxy-cis-vaccenoyl-[acp] <=> a cis-vaccen-2-enoyl-[acp] + H2O  (intracellular)

149. MNXR23894_i
   H(+) + a cis-vaccen-2-enoyl-[acp] + NADPH <=> a cis-vaccenoyl-[acp] + NADP(+)  (intracellular)

150. MNXR37890_i, EC 3.1.2.14
   H(+) + cis-vaccenate + holo-[acyl-carrier protein] <=> a cis-vaccenoyl-[acp] + H2O  (intracellular)

151. MNXR20965_i, EC 1.1.1.100
   H(+) + a 3-oxo-cis-Δ7-tetradecenoyl-[acp] + NADPH <=> a 3R-hydroxy cis Δ7-tetradecenoyl-[acp] + NADP(+)  (intracellular)
   Genes: MetaCyc_GJ80_2243_MONOMER

152. MNXR20966_i, EC 4.2.1.59
   a 3R-hydroxy cis Δ7-tetradecenoyl-[acp] <=> a trans-Δ3-cis-Δ7-tetradecenoyl-[acp] + H2O  (intracellular)

153. MNXR20967_i, EC 1.3.1.10
   H(+) + a trans-Δ3-cis-Δ7-tetradecenoyl-[acp] + NADPH <=> a cis-Δ7-tetradecenoyl-[acp] + NADP(+)  (intracellular)

154. MNXR37316_i, EC 2.3.1.41
   a 3-oxo-cis-Δ9-hexadecenoyl-[acp] + CO(2) + holo-[acyl-carrier protein] <=> a cis-Δ7-tetradecenoyl-[acp] + a malonyl-[acp]  (intracellular)

155. MNXR37931_i
   a cis-Δ3-decenoyl-[acp] + a malonyl-[acp] <=> a 3-oxo-cis-Δ5-dodecenoyl-[acp] + CO(2) + holo-[acyl-carrier protein]  (intracellular)
   Genes: MetaCyc_GJ80_887_MONOMER

156. MNXR24130_i, EC 1.1.1.100
   H(+) + a 3-oxo-cis-Δ5-dodecenoyl-[acp] + NADPH <=> a 3R-hydroxy cis Δ5-dodecenoyl-[acp] + NADP(+)  (intracellular)
   Genes: MetaCyc_GJ80_2243_MONOMER

157. MNXR24131_i, EC 4.2.1.59
   a trans-Δ3-cis-Δ5-dodecenoyl-[acp] + H2O <=> a 3R-hydroxy cis Δ5-dodecenoyl-[acp]  (intracellular)

158. MNXR64085_i, EC 1.1.1.100
   H(+) + a cis,cis-delta11,29-3-oxo-C48:2-[acp] + NADPH <=> a cis,cis-delta11,29-3-hydroxy C48:2-[acp] + NADP(+)  (intracellular)
   Genes: MetaCyc_GJ80_2243_MONOMER

159. MNXR64074_i, EC 1.1.1.100
   H(+) + a cis,cis-delta21,39-3-oxo-C58:2-[acp] + NADPH <=> a cis,cis-delta21,39-3-hydroxyC58:2-[acp] + NADP(+)  (intracellular)
   Genes: MetaCyc_GJ80_2243_MONOMER

160. MNXR64040_i, EC 1.1.1.100
   H(+) + a cis,cis-delta7,19-3-oxo-C38:2-[acp] + NADPH <=> a cis,cis-delta7,19-3-hydroxyC38:2-[acp] + NADP(+)  (intracellular)
   Genes: MetaCyc_GJ80_2243_MONOMER

161. MNXR21510_i, EC 1.1.1.100
   H(+) + a 3-oxo-pimelyl-[acp] methyl ester + NADPH <=> a 3R-hydroxypimelyl-[acp] methyl ester + NADP(+)  (intracellular)
   Genes: MetaCyc_GJ80_2243_MONOMER

162. MNXR64091_i, EC 1.1.1.100
   H(+) + a cis,cis-delta19,31-3-oxo-C50:2-[acp] + NADPH <=> a cis,cis-delta19,31-3-hydroxyC50:2-[acp] + NADP(+)  (intracellular)
   Genes: MetaCyc_GJ80_2243_MONOMER

163. MNXR24442_i, EC 1.1.1.100
   NADPH + a 3-oxo-behenoyl-[acp] <=> NADP(+) + a (R)-3-hydroxybehenoyl-[acp]  (intracellular)
   Genes: MetaCyc_GJ80_2243_MONOMER

164. MNXR64024_i, EC 1.1.1.100
   H(+) + a cis,cis-delta5,23-3-oxo-C42:2-[acp] + NADPH <=> a cis,cis-delta5,23-3-hydroxyC42:2-[acp] + NADP(+)  (intracellular)
   Genes: MetaCyc_GJ80_2243_MONOMER

165. MNXR64017_i, EC 1.1.1.100
   H(+) + a cis,cis-delta15,33-3-oxo-C52:2-[acp] + NADPH <=> a cis,cis-delta15,33-3-hydroxy C52:2-[acp] + NADP(+)  (intracellular)
   Genes: MetaCyc_GJ80_2243_MONOMER

166. MNXR23932_i, EC 1.1.1.100
   H(+) + a 3-oxo-stearoyl-[acp] + NADPH <=> a (R)-3-hydroxystearoyl-[acp] + NADP(+)  (intracellular)
   Genes: MetaCyc_GJ80_2243_MONOMER

167. primary_alcohol:NADP+ oxidoreductase, EC 1.1.1.2, 1.1.1.71
   H(+) + aldehyde + NADPH <=> NADP(+) + a primary alcohol  (intracellular)
   Genes: MetaCyc_GJ80_1534_MONOMER or MetaCyc_GJ80_3862_MONOMER

168. Glycerophosphodiester glycerophosphohydrolase, EC 3.1.4.46
   H2O + glycerol 1-phosphodiester <=> H(+) + sn-glycerol 3-phosphate(2-) + a primary alcohol  (intracellular)
   Genes: MetaCyc_GJ80_958_MONOMER or MetaCyc_GJ80_4284_MONOMER

169. MNXR63926_i, EC 1.11.1.15
   thioredoxin + alkyl hydroperoxide <=> thioredoxin disulfide + H2O + a primary alcohol  (intracellular)
   Genes: MetaCyc_GJ80_763_MONOMER or MetaCyc_GJ80_1650_MONOMER

170. alcohol:azurin oxidoreductase, EC 1.1.9.1
   a primary alcohol + an oxidized azurin <=> aldehyde + a reduced azurin  (intracellular)
   Genes: MetaCyc_GJ80_1534_MONOMER or MetaCyc_GJ80_3862_MONOMER

171. MNXR37386_i, EC 1.1.2.7
   2 an oxidized cytochrome cL + a primary alcohol <=> 2 a reduced cytochrome cL + aldehyde  (intracellular)
   Genes: MetaCyc_GJ80_1534_MONOMER or MetaCyc_GJ80_3862_MONOMER

172. MNXR37387_i, EC 1.1.2.8
   a primary alcohol + 2 an oxidized cytochrome c550 <=> aldehyde + 2 a reduced cytochrome c550  (intracellular)
   Genes: MetaCyc_GJ80_1534_MONOMER or MetaCyc_GJ80_3862_MONOMER

173. MNXR61891_i, EC 3.2.1.31
   acceptor beta-D-glucuronoside + H2O <=> a primary alcohol + D-glucuronate  (intracellular)

174. MNXR62107_i, EC 1.8.1.-
   H2O + NAD(+) + a primary alcohol <=> H(+) + NADH(2-) + alkyl hydroperoxide  (intracellular)
   Genes: MetaCyc_GJ80_2710_MONOMER

175. MNXR9877_i, EC 3.6.1.18, 3.6.1.22, 3.6.1.9
   2 H(+) + AMP + NMNH <=> NADH(2-) + H2O  (intracellular)
   Genes: MetaCyc_GJ80_3666_MONOMER

176. glycine:NAD+ oxidoreductase (deaminating), EC 1.4.1.1, 1.4.1.10
   H2O + glycine + NAD(+) <=> H(+) + NADH(2-) + NH4(+) + glyoxylate  (intracellular)
   Genes: MetaCyc_GJ80_422_MONOMER

177. MNXR62931_i, EC 1.4.3.19
   H(+) + 2-iminoacetate + H2O <=> NH4(+) + glyoxylate  (intracellular)

178. MNXR3074_i, EC 4.1.3.1
   D-threo-isocitrate(3-) <=> succinate(2-) + glyoxylate  (intracellular)
   Genes: MetaCyc_GJ80_51_MONOMER

179. R02508, EC 2.5.1.48
   H(+) + succinate(2-) + cystathionine <=> L-cysteine zwitterion + O-succinyl-L-homoserinate(1-)  (intracellular)
   Genes: ESA_03822

180. MNXR21031_i
   (5-hydroxyindol-3-yl)acetaldehyde + L-cysteine zwitterion <=> 5-hydroxyindole thiazolidine carboxylate + H2O  (intracellular)

181. MNXR20243_i, EC 2.5.1.-
   O-phosphonato-L-homoserine(2-) + L-cysteine zwitterion <=> L-cystathionine dizwitterion + phosphate  (intracellular)
   Genes: MetaCyc_GJ80_3811_MONOMER

182. MNXR49832_i, EC 2.8.1.7
   L-cysteine zwitterion + a [ThiI sulfur-carrier protein]-L-cysteine <=> a [ThiI sulfur-carrier protein]-S-sulfanylcysteine + L-alanine zwitterion  (intracellular)
   Genes: MetaCyc_GJ80_716_MONOMER or MetaCyc_GJ80_2085_MONOMER or MetaCyc_GJ80_2087_MONOMER

183. MNXR24016_i
   a ThiI sulfur-carrier protein + AMP + a thiocarboxy-adenylated-[ThiS-Protein] <=> a [ThiI sulfur-carrier protein]-S-sulfanylcysteine + a carboxy-adenylated-[ThiS sulfur-carrier protein]  (intracellular)

184. MNXR22265_i
   AMP + an L-cysteine desulfurase + a thiocarboxy-adenylated-[ThiS-Protein] <=> an [L-cysteine desulfurase]-S-sulfanyl-L-cysteine + a carboxy-adenylated-[ThiS sulfur-carrier protein]  (intracellular)

185. MNXR49618_i
   an L-cysteine desulfurase + S-sulfanyl-[acceptor] <=> an [L-cysteine desulfurase]-S-sulfanyl-L-cysteine + a sulfur acceptor  (intracellular)
   Genes: MetaCyc_GJ80_716_MONOMER or MetaCyc_GJ80_2085_MONOMER or MetaCyc_GJ80_2087_MONOMER

186. MNXR24160_i, EC 2.8.1.7
   L-cysteine zwitterion + an L-cysteine desulfurase <=> L-alanine zwitterion + an [L-cysteine desulfurase]-S-sulfanyl-L-cysteine  (intracellular)
   Genes: MetaCyc_GJ80_716_MONOMER or MetaCyc_GJ80_2085_MONOMER or MetaCyc_GJ80_2087_MONOMER

187. MNXR24150_i, EC 4.4.1.-
   H2O + 3-sulfino-L-alanine <=> L-alanine zwitterion + HSO(3)(-)  (intracellular)
   Genes: MetaCyc_GJ80_495_MONOMER

188. MNXR62633_i, EC 2.8.1.7
   H(+) + L-cysteine zwitterion + a sulfur acceptor <=> L-alanine zwitterion + S-sulfanyl-[acceptor]  (intracellular)
   Genes: MetaCyc_GJ80_716_MONOMER or MetaCyc_GJ80_2085_MONOMER or MetaCyc_GJ80_2087_MONOMER

189. MNXR49040_i, EC 2.8.1.6
   H(+) + biotin + 2 5'-deoxyadenosine + 2 L-methionine zwitterion + an unsulfurated sulfur acceptor <=> dethiobiotin(1-) + 2 S-adenosyl-L-methionine + S-sulfanyl-[acceptor]  (intracellular)
   Genes: MetaCyc_GJ80_2563_MONOMER

190. MNXR49860_i, EC 2.8.1.-
   H(+) + S-adenosyl-L-homocysteine + 5'-deoxyadenosine + L-methionine zwitterion + an unsulfurated sulfur acceptor + 2-methylthio-N-6-isopentyl adenosine-37 tRNA <=> 2 S-adenosyl-L-methionine + N-6-isopentyl adenosine-37 tRNA + S-sulfanyl-[acceptor]  (intracellular)
   Genes: MetaCyc_GJ80_2665_MONOMER

191. MNXR710_i, EC 2.1.1.163
   H(+) + S-adenosyl-L-homocysteine + menaquinol-8 <=> S-adenosyl-L-methionine + 2-demethylmenaquinol-8  (intracellular)
   Genes: MetaCyc_GJ80_3716_MONOMER

192. MNXR55224_i, EC 2.5.1.74
   H(+) + 1,4-dihydroxy-2-naphthoate + all-trans-Octaprenyl diphosphate <=> diphosphate(3-) + CO(2) + 2-demethylmenaquinol-8  (intracellular)
   Genes: MetaCyc_GJ80_3820_MONOMER

193. MNXR24112_i, EC 1.2.4.1
   H(+) + pyruvate + a [pyruvate dehydrogenase E2 protein] N6-lipoyl-L-lysine <=> CO(2) + a [pyruvate dehydrogenase E2 protein] N6-S-acetyldihydrolipoyl-L-lysine  (intracellular)
   Genes: MetaCyc_GJ80_2457_MONOMER or MetaCyc_GJ80_3213_MONOMER

194. MNXR62612_i
   Thiamine diphosphate + a [pyruvate dehydrogenase E2 protein] N6-S-acetyldihydrolipoyl-L-lysine <=> a [pyruvate dehydrogenase E2 protein] N6-lipoyl-L-lysine + 2-Hydroxyethyl-ThPP  (intracellular)
   Genes: MetaCyc_GJ80_2457_MONOMER or MetaCyc_GJ80_3213_MONOMER

195. MNXR24110_i, EC 1.8.1.4
   H(+) + NADH(2-) + a [pyruvate dehydrogenase E2 protein] N6-lipoyl-L-lysine <=> a [pyruvate dehydrogenase E2 protein] N6-dihydrolipoyl-L-lysine + NAD(+)  (intracellular)
   Genes: MetaCyc_GJ80_2457_MONOMER or MetaCyc_GJ80_3210_MONOMER or MetaCyc_GJ80_3213_MONOMER

196. MNXR24111_i, EC 2.3.1.12
   CoA + a [pyruvate dehydrogenase E2 protein] N6-S-acetyldihydrolipoyl-L-lysine <=> a [pyruvate dehydrogenase E2 protein] N6-dihydrolipoyl-L-lysine + acetyl-CoA(4-)  (intracellular)
   Genes: MetaCyc_GJ80_2457_MONOMER or MetaCyc_GJ80_3212_MONOMER or MetaCyc_GJ80_3213_MONOMER

197. MNXR22325_i, EC 2.3.1.16
   CoA + 3,22-dioxochol-4-en-24-oyl-CoA <=> acetyl-CoA(4-) + 3-oxo-23,24-bisnorchol-4-en-22-oyl-CoA  (intracellular)
   Genes: MetaCyc_GJ80_875_MONOMER or MetaCyc_GJ80_3704_MONOMER

198. MNXR62627_i, EC 2.3.1.16
   CoA + 3-oxohexanoyl-CoA <=> acetyl-CoA(4-) + butanoyl-CoA  (intracellular)
   Genes: MetaCyc_GJ80_875_MONOMER or MetaCyc_GJ80_3704_MONOMER

199. MNXR21332_i, EC 2.3.1.16
   CoA + 4-hydroxybenzoyl-acetyl-CoA <=> acetyl-CoA(4-) + 4-hydroxybenzoyl-CoA(4-)  (intracellular)
   Genes: MetaCyc_GJ80_875_MONOMER or MetaCyc_GJ80_3704_MONOMER

200. MNXR63113_i, EC 2.3.1.16
   CoA + 3-oxodecanoyl-CoA <=> acetyl-CoA(4-) + octanoyl-CoA(4-)  (intracellular)
   Genes: MetaCyc_GJ80_875_MONOMER or MetaCyc_GJ80_3704_MONOMER

201. MNXR63000_i
   H(+) + CoA + H2O + N-acetylglutaminylglutamine <=> acetyl-CoA(4-) + 2 L-glutamine zwitterion  (intracellular)

202. MNXR61995_i, EC 2.3.1.16
   CoA + 3-oxo-fatty acyl-CoA(4-) <=> acetyl-CoA(4-) + a 2,3,4-saturated fatty acyl CoA  (intracellular)
   Genes: MetaCyc_GJ80_875_MONOMER or MetaCyc_GJ80_3704_MONOMER

203. MNXR61857_i, EC 1.3.8.-
   an oxidized electron-transfer flavoprotein + a 2,3,4-saturated fatty acyl CoA <=> a reduced electron-transfer flavoprotein + a trans-2-enoyl-CoA  (intracellular)
   Genes: MetaCyc_GJ80_3111_MONOMER

204. MNXR36760_i, EC 1.3.8.5
   an oxidized electron-transfer flavoprotein + 2-methylbutanoyl-CoA <=> a reduced electron-transfer flavoprotein + 2-methylbut-2-enoyl-CoA  (intracellular)

205. MNXR63858_i, EC 1.3.8.4
   an oxidized electron-transfer flavoprotein + isovaleryl-CoA <=> a reduced electron-transfer flavoprotein + 3-methylcrotonyl-CoA  (intracellular)
   Genes: MetaCyc_GJ80_190_MONOMER

206. MNXR63112_i, EC 1.3.8.7
   an oxidized electron-transfer flavoprotein + decanoyl-CoA <=> a reduced electron-transfer flavoprotein + trans-dec-2-enoyl-CoA  (intracellular)
   Genes: MetaCyc_GJ80_3111_MONOMER

207. MNXR62459_i, EC 1.3.8.7
   an oxidized electron-transfer flavoprotein + a medium-chain 2,3,4-saturated fatty acyl CoA <=> a reduced electron-transfer flavoprotein + a medium-chain trans-2,3-dehydroacyl-CoA  (intracellular)
   Genes: MetaCyc_GJ80_3111_MONOMER

208. MNXR20180_i, EC 1.3.8.1
   crotonoyl-CoA(4-) + a reduced electron-transfer flavoprotein <=> an oxidized electron-transfer flavoprotein + butanoyl-CoA  (intracellular)

209. MNXR61623_i, EC 2.8.3.9
   acetoacetate + butanoyl-CoA <=> butyrate + acetoacetyl-CoA  (intracellular)

210. MNXR61851_i, EC 2.3.1.9
   CoA + acetoacetyl-CoA <=> 2 acetyl-CoA(4-)  (intracellular)
   Genes: MetaCyc_GJ80_442_MONOMER

211. MNXR63950_i, EC 2.3.1.16, 2.3.1.n11
   CoA + 3-oxo-5,6-dehydrosuberyl-CoA <=> acetyl-CoA(4-) + 2,3-dehydroadipyl-CoA  (intracellular)

212. MNXR63951_i, EC 4.2.1.17
   H2O + 2,3-dehydroadipyl-CoA <=> 3-hydroxyadipyl-CoA  (intracellular)
   Genes: MetaCyc_GJ80_1582_MONOMER

213. MNXR63213_i, EC 2.3.1.174
   CoA + 3-oxoadipyl-CoA(5-) <=> acetyl-CoA(4-) + succinyl-CoA  (intracellular)
   Genes: MetaCyc_GJ80_3704_MONOMER

214. MNXR64188_i, EC 6.2.1.4
   H(+) + CoA + succinate(2-) + GTP <=> GDP(2-) + phosphate + succinyl-CoA  (intracellular)
   Genes: MetaCyc_GJ80_2610_MONOMER or MetaCyc_GJ80_2611_MONOMER

215. MNXR64196_i, EC 2.3.1.117
   H2O + (S)-2,3,4,5-tetrahydrodipicolinate(2-) + succinyl-CoA <=> CoA + L-2-succinylamino-6-oxoheptanedioate(3-)  (intracellular)
   Genes: MetaCyc_GJ80_3167_MONOMER

216. MNXR61980_i, EC 2.3.1.46
   CoA + O-succinyl-L-homoserinate(1-) <=> L-homoserine zwitterion + succinyl-CoA  (intracellular)
   Genes: MetaCyc_GJ80_49_MONOMER

217. MNXR63343_i, EC 2.3.1.109
   H(+) + N(2)-succinyl-L-ornithinate(1-) + CoA <=> L-ornithinium(1+) + succinyl-CoA  (intracellular)
   Genes: MetaCyc_GJ80_2151_MONOMER

218. MNXR61879_i, EC 2.3.1.109
   H(+) + CoA + N(2)-(3-carboxylatopropionyl)-L-arginine(1-) <=> L-argininium(1+) + succinyl-CoA  (intracellular)
   Genes: MetaCyc_GJ80_2151_MONOMER

219. MNXR63636_i, EC 1.2.1.76
   H(+) + NADPH + succinyl-CoA <=> CoA + 4-oxobutanoate + NADP(+)  (intracellular)
   Genes: MetaCyc_GJ80_1811_MONOMER

220. MNXR64080_i, EC 1.1.1.100
   H(+) + a cis-delta5-3-oxo-C24:1-[acp] + NADPH <=> a cis-delta5-3-hydroxyC24:1-[acp] + NADP(+)  (intracellular)
   Genes: MetaCyc_GJ80_2243_MONOMER

221. MNXR64056_i, EC 1.1.1.100
   H(+) + a cis,cis-delta7,25-3-oxo-C44:2-[acp] + NADPH <=> a cis,cis-delta7,25-3-hydroxyC44:2-[acp] + NADP(+)  (intracellular)
   Genes: MetaCyc_GJ80_2243_MONOMER

222. Ferredoxin:NADP+ oxidoreductase, EC 1.18.1.2
   H(+) + 2 reduced ferredoxin + NADP(+) <=> 2 oxidized ferredoxin + NADPH  (intracellular)
   Genes: MetaCyc_GJ80_3870_MONOMER

223. L-glutamate:ferredoxin oxidoreductase (deaminating), EC 1.4.7.1
   3 H(+) + NH4(+) + 2 reduced ferredoxin + 2-oxoglutarate <=> 2 oxidized ferredoxin + H2O + L-glutamate  (intracellular)
   Genes: MetaCyc_GJ80_3596_MONOMER or MetaCyc_GJ80_3597_MONOMER

224. plastocyanin:ferredoxin oxidoreductase (light-dependent), EC 1.97.1.12
   reduced ferredoxin + an oxidized plastocyanin <=> oxidized ferredoxin + hnu + a reduced plastocyanin  (intracellular)

225. MNXR26753_i, EC 1.10.3.9
   2 plastoquinol-9 + dioxygen <=> 2 plastoquinone-9 + 2 H2O + 4 hnu  (intracellular)

226. Plastoquinol:oxidized-plastocyanin oxidoreductase, EC 1.10.9.1, 1.10.99.1
   2 H(+) + plastoquinol-9 + 2 an oxidized plastocyanin <=> 4 H(+) + plastoquinone-9 + 2 a reduced plastocyanin  (intracellular)

227. MNXR35949_i, EC 3.4.19.9
   H2O + a glutathione-toxin conjugate <=> a [Cys-Gly]-S-conjugate + L-glutamate  (intracellular)
   Genes: MetaCyc_GJ80_4286_MONOMER

228. MNXR36124_i, EC 3.4.11.2
   S-alkyl-L-cysteine + glycine <=> a [Cys-Gly]-S-conjugate + H2O  (intracellular)
   Genes: MetaCyc_GJ80_2399_MONOMER

229. MNXR61606_i, EC 2.6.1.57
   2-oxoglutarate + aromatic amino acid <=> L-glutamate + an aromatic oxo-acid  (intracellular)
   Genes: MetaCyc_GJ80_97_MONOMER or MetaCyc_GJ80_2405_MONOMER

230. MNXR63001_i
   L-glutamate + N-acetylglutaminylglutamine amide <=> L-glutamine zwitterion + N-acetylglutaminylglutamine  (intracellular)
   Genes: MetaCyc_GJ80_1556_MONOMER

231. MNXR37935_i, EC 6.3.2.17
   a 5,10-methylene-tetrahydrofolate + ATP + L-glutamate <=> a 5,10-methylene-tetrahydrofolate + ADP + phosphate  (intracellular)
   Genes: MetaCyc_GJ80_895_MONOMER

232. MNXR37110_i, EC 6.3.2.17
   ATP + an N10-formyl-tetrahydrofolate + L-glutamate <=> ADP + an N10-formyl-tetrahydrofolate + phosphate  (intracellular)
   Genes: MetaCyc_GJ80_895_MONOMER

233. MNXR37108_i, EC 6.3.2.17
   a tetrahydrofolate-glutamate + ATP + L-glutamate <=> a tetrahydrofolate-glutamate + ADP + phosphate  (intracellular)
   Genes: MetaCyc_GJ80_895_MONOMER

234. MNXR63924_i, EC 2.4.1.-
   2 H(+) + diphosphate(3-) + AMP + glutamyl-queuosine at position 34 of a tRNAAsp <=> ATP + L-glutamate + queuosine at position 34 of a tRNAAsp  (intracellular)
   Genes: MetaCyc_GJ80_3186_MONOMER

235. MNXR63159_i, EC 3.4.19.9
   H2O + 4-hydroxy-2-nonenal-glutathione conjugate <=> L-glutamate + 4-hydroxy-2-nonenal-[Cys-Gly] conjugate  (intracellular)

236. MNXR63160_i, EC 3.4.11.2
   H2O + 4-hydroxy-2-nonenal-[Cys-Gly] conjugate <=> glycine + 4-hydroxy-2-nonenal-[L-Cys] conjugate  (intracellular)

237. MNXR63891_i, EC 4.1.2.5
   2-amino-3-hydroxybutanoic acid <=> glycine + acetaldehyde  (intracellular)
   Genes: MetaCyc_GJ80_705_MONOMER

238. MNXR22261_i, EC 1.4.3.19
   H(+) + 2-iminoacetate + hydrogen peroxide <=> glycine + dioxygen  (intracellular)

239. MNXR3652_i, EC 1.5.3.2
   H2O + N(alpha)-methyl-L-tryptophan zwitterion + dioxygen <=> hydrogen peroxide + formaldehyde + L-tryptophan zwitterion  (intracellular)
   Genes: MetaCyc_GJ80_2280_MONOMER

240. methanol:hydrogen-peroxide oxidoreductase, EC 1.11.1.21, 1.11.1.6, 1.11.1.7
   2 H2O + formaldehyde <=> methanol + hydrogen peroxide  (intracellular)
   Genes: ESA_02146 or ESA_00379

241. MNXR37225_i, EC 3.1.1.11
   H2O + a pectin <=> methanol + a pectate  (intracellular)
   Genes: MetaCyc_GJ80_2567_MONOMER

242. MNXR22497_i, EC 3.1.1.11
   methanol + a homogalacturonan <=> methylesterified 1,4-α-D-galacturonosyl + H2O  (intracellular)
   Genes: MetaCyc_GJ80_2567_MONOMER

243. MNXR62022_i, EC 3.1.1.61
   methanol + peptidyl-glutamate <=> a protein-L-glutamate--O5-methyl-ester + H2O  (intracellular)
   Genes: MetaCyc_GJ80_1346_MONOMER

244. MNXR61903_i, EC 2.1.1.80
   S-adenosyl-L-methionine + peptidyl-glutamate <=> a protein-L-glutamate--O5-methyl-ester + S-adenosyl-L-homocysteine  (intracellular)
   Genes: MetaCyc_GJ80_1345_MONOMER

245. MNXR57386_i, EC 2.1.1.171
   H(+) + N2-methylguanine966 in 16S rRNA + S-adenosyl-L-homocysteine <=> guanine966 in 16S rRNA + S-adenosyl-L-methionine  (intracellular)
   Genes: MetaCyc_GJ80_4262_MONOMER

246. MNXR1632_i, EC 2.1.1.64
   H(+) + S-adenosyl-L-homocysteine + ubiquinol-8 <=> S-adenosyl-L-methionine + 3-demethylubiquinol-8  (intracellular)
   Genes: MetaCyc_GJ80_962_MONOMER

247. MNXR49698_i, EC 2.1.1.-
   S-adenosyl-L-homocysteine + a methylated methyl acceptor <=> S-adenosyl-L-methionine + a demethylated methyl acceptor  (intracellular)

248. MNXR57541_i, EC 2.1.1.221
   H(+) + S-adenosyl-L-homocysteine + N1-methylguanine9 in tRNA <=> guanine9 in tRNA + S-adenosyl-L-methionine  (intracellular)
   Genes: MetaCyc_GJ80_643_MONOMER

249. MNXR57540_i, EC 2.1.1.228
   H(+) + S-adenosyl-L-homocysteine + N1-methylguanine37 in tRNA <=> guanine37 in tRNA + S-adenosyl-L-methionine  (intracellular)
   Genes: MetaCyc_GJ80_643_MONOMER

250. MNXR63937_i
   S-adenosyl-L-homocysteine + a protein containing methylthiolated aspartate <=> S-adenosyl-L-methionine + protein polypeptide chain  (intracellular)
   Genes: MetaCyc_GJ80_2494_MONOMER

251. MNXR61742_i, EC 3.4.11.15, 3.4.11.20, 3.4.11.21, 3.4.11.3, 3.4.11.6, 3.4.18.1, 3.4.21.-, 3.4.21.1, 3.4.21.10, 3.4.21.100, 3.4.21.102, 3.4.21.103, 3.4.21.106, 3.4.21.107, 3.4.21.108, 3.4.21.109, 3.4.21.112, 3.4.21.117, 3.4.21.118, 3.4.21.12, 3.4.21.19, 3.4.21.2, 3.4.21.20, 3.4.21.25, 3.4.21.26, 3.4.21.3, 3.4.21.34, 3.4.21.35, 3.4.21.36, 3.4.21.37, 3.4.21.39, 3.4.21.4, 3.4.21.48, 3.4.21.49, 3.4.21.50, 3.4.21.53, 3.4.21.57, 3.4.21.59, 3.4.21.61, 3.4.21.62, 3.4.21.63, 3.4.21.64, 3.4.21.65, 3.4.21.66, 3.4.21.67, 3.4.21.70, 3.4.21.71, 3.4.21.76, 3.4.21.78, 3.4.21.79, 3.4.21.80, 3.4.21.81, 3.4.21.82, 3.4.21.90, 3.4.21.91, 3.4.21.92, 3.4.21.93, 3.4.21.94, 3.4.21.96, 3.4.21.97, 3.4.21.99, 3.4.22.1, 3.4.22.10, 3.4.22.15, 3.4.22.16, 3.4.22.2, 3.4.22.25, 3.4.22.27, 3.4.22.3, 3.4.22.30, 3.4.22.31, 3.4.22.32, 3.4.22.33, 3.4.22.34, 3.4.22.35, 3.4.22.37, 3.4.22.38, 3.4.22.39, 3.4.22.41, 3.4.22.42, 3.4.22.43, 3.4.22.44, 3.4.22.46, 3.4.22.47, 3.4.22.48, 3.4.22.50, 3.4.22.51, 3.4.22.52, 3.4.22.6, 3.4.22.67, 3.4.22.7, 3.4.22.8, 3.4.23.1, 3.4.23.12, 3.4.23.16, 3.4.23.18, 3.4.23.19, 3.4.23.2, 3.4.23.20, 3.4.23.21, 3.4.23.22, 3.4.23.23, 3.4.23.24, 3.4.23.25, 3.4.23.26, 3.4.23.28, 3.4.23.29, 3.4.23.3, 3.4.23.30, 3.4.23.31, 3.4.23.32, 3.4.23.34, 3.4.23.40, 3.4.23.41, 3.4.23.42, 3.4.23.44, 3.4.23.47, 3.4.23.49, 3.4.23.5, 3.4.24.1, 3.4.24.11, 3.4.24.12, 3.4.24.15, 3.4.24.17, 3.4.24.18, 3.4.24.20, 3.4.24.21, 3.4.24.22, 3.4.24.23, 3.4.24.24, 3.4.24.25, 3.4.24.26, 3.4.24.27, 3.4.24.28, 3.4.24.29, 3.4.24.30, 3.4.24.31, 3.4.24.33, 3.4.24.34, 3.4.24.35, 3.4.24.36, 3.4.24.37, 3.4.24.38, 3.4.24.39, 3.4.24.40, 3.4.24.41, 3.4.24.42, 3.4.24.43, 3.4.24.44, 3.4.24.45, 3.4.24.46, 3.4.24.47, 3.4.24.48, 3.4.24.49, 3.4.24.50, 3.4.24.51, 3.4.24.52, 3.4.24.53, 3.4.24.54, 3.4.24.6, 3.4.24.60, 3.4.24.61, 3.4.24.62, 3.4.24.63, 3.4.24.65, 3.4.24.66, 3.4.24.67, 3.4.24.69, 3.4.24.72, 3.4.24.73, 3.4.24.74, 3.4.24.78, 3.4.24.81, 3.4.24.83, 3.4.24.85, 3.4.25.1, 5.3.4.1
   protein polypeptide chain <=> a peptide  (intracellular)
   Genes: MetaCyc_GJ80_723_MONOMER or MetaCyc_GJ80_4404_MONOMER or MetaCyc_GJ80_1391_MONOMER or MetaCyc_GJ80_1563_MONOMER or MetaCyc_GJ80_2160_MONOMER or MetaCyc_GJ80_3622_MONOMER or MetaCyc_GJ80_2382_MONOMER or MetaCyc_GJ80_2849_MONOMER or MetaCyc_GJ80_3563_MONOMER or MetaCyc_GJ80_4308_MONOMER

252. MNXR61739_i, EC 3.4.11.1, 3.4.11.14, 3.4.11.16, 3.4.11.9, 3.4.16.5, 3.4.17.1, 3.4.17.18, 3.4.17.19
   H2O + a peptide <=> an L-amino acid + a peptide  (intracellular)
   Genes: MetaCyc_GJ80_3435_MONOMER or MetaCyc_GJ80_3454_MONOMER or MetaCyc_GJ80_415_MONOMER

253. MNXR61958_i, EC 2.3.2.2
   5-L-glutamyl amino acid + a peptide <=> a (5-L-glutamyl)-L-peptide + an L-amino acid  (intracellular)
   Genes: MetaCyc_GJ80_4286_MONOMER

254. MNXR61741_i, EC 3.4.11.-, 3.4.11.13, 3.4.11.22, 3.4.11.23
   H2O + protein polypeptide chain <=> an L-amino acid + a peptide  (intracellular)
   Genes: MetaCyc_GJ80_723_MONOMER

255. MNXR36926_i, EC 3.4.13.9
   L-proline + an L-amino acid <=> a dipeptide with proline at carboxy terminal + H2O  (intracellular)
   Genes: MetaCyc_GJ80_3702_MONOMER

256. MNXR61746_i, EC 3.4.11.4
   H2O + tripeptide <=> an L-amino acid + dipeptide  (intracellular)
   Genes: MetaCyc_GJ80_2211_MONOMER or MetaCyc_GJ80_2989_MONOMER

257. MNXR61756_i, EC 3.4.14.2, 3.4.14.4, 3.4.15.1, 3.4.15.4, 3.4.15.5
   H2O + oligopeptide <=> a peptide + dipeptide  (intracellular)
   Genes: MetaCyc_GJ80_1754_MONOMER

258. MNXR61783_i, EC 3.4.21.83, 3.4.24.16, 3.4.24.70
   oligopeptide <=> a peptide  (intracellular)
   Genes: MetaCyc_GJ80_4214_MONOMER or MetaCyc_GJ80_4404_MONOMER or MetaCyc_GJ80_1391_MONOMER or MetaCyc_GJ80_1563_MONOMER or MetaCyc_GJ80_2160_MONOMER or MetaCyc_GJ80_3622_MONOMER

259. MNXR61786_i, EC 3.4.21.89
   H2O + a peptide with a leader sequence <=> a leader sequence + a peptide  (intracellular)
   Genes: MetaCyc_GJ80_685_MONOMER

260. MNXR61807_i, EC 3.4.24.-, 3.4.24.55, 3.4.24.76, 3.4.24.77
   H2O + protein polypeptide chain <=> a peptide  (intracellular)
   Genes: MetaCyc_GJ80_4404_MONOMER or MetaCyc_GJ80_1391_MONOMER or MetaCyc_GJ80_1563_MONOMER or MetaCyc_GJ80_2160_MONOMER or MetaCyc_GJ80_3622_MONOMER

261. MNXR61744_i, EC 3.4.11.18
   H2O + a protein with N-terminal methionine <=> L-methionine zwitterion + a peptide  (intracellular)
   Genes: MetaCyc_GJ80_3165_MONOMER

262. MNXR49917_i, EC 1.97.1.4
   S-adenosyl-L-methionine + a reduced flavodoxin + a [formate C acetyltransferase]-glycine <=> a [formate C acetyltransferase]-glycin -2-yl radical + a flavodoxin semiquinone + 5'-deoxyadenosine + L-methionine zwitterion  (intracellular)
   Genes: MetaCyc_GJ80_2434_MONOMER

263. MNXR20781_i, EC 1.97.1.-
   S-adenosyl-L-methionine + an inactive ribonucleoside triphosphate reductase <=> an active ribonucleoside triphosphate reductase + 5'-deoxyadenosine + L-methionine zwitterion  (intracellular)
   Genes: MetaCyc_GJ80_254_MONOMER

264. MNXR57577_i, EC 4.1.99.17
   3 H(+) + 5'-deoxyadenosine + formate + L-methionine zwitterion + 4-amino-2-methyl-5-phosphonatomethylpyrimidine(2-) + carbon monoxide <=> S-adenosyl-L-methionine + 5-amino-1-(5-phosphonato-D-ribosyl)imidazol-3-ium  (intracellular)
   Genes: MetaCyc_GJ80_3668_MONOMER

265. MNXR19361_i, EC 2.1.1.77
   H(+) + S-adenosyl-L-homocysteine + a protein L-β-isoaspartate α-methyl ester <=> S-adenosyl-L-methionine + a [protein]-L-β-isoaspartate  (intracellular)
   Genes: MetaCyc_GJ80_543_MONOMER

266. MNXR57399_i, EC 2.1.1.189
   H(+) + 5-methyluracil747 in 23S rRNA + S-adenosyl-L-homocysteine <=> uracil747 in 23S rRNA + S-adenosyl-L-methionine  (intracellular)
   Genes: MetaCyc_GJ80_513_MONOMER

267. MNXR24277_i
   S-adenosyl-L-homocysteine + a methylated ribosomal protein L11 <=> S-adenosyl-L-methionine + a non-methylated ribosomal protein L11  (intracellular)
   Genes: MetaCyc_GJ80_3638_MONOMER

268. MNXR57388_i, EC 2.1.1.173
   H(+) + N2-methylguanine2445 in 23S rRNA + S-adenosyl-L-homocysteine <=> guanine2445 in 23S rRNA + S-adenosyl-L-methionine  (intracellular)
   Genes: MetaCyc_GJ80_2390_MONOMER

269. MNXR24845_i, EC 2.1.1.33
   S-adenosyl-L-homocysteine + N7-methylguanine46 in tRNA <=> guanine46 in tRNA + S-adenosyl-L-methionine  (intracellular)
   Genes: MetaCyc_GJ80_326_MONOMER

270. MNXR62408_i, EC 2.1.1.185
   H(+) + 2-O-methylguanosine2251 in 23S rRNA + S-adenosyl-L-homocysteine <=> guanosine2251 in 23S rRNA + S-adenosyl-L-methionine  (intracellular)
   Genes: MetaCyc_GJ80_186_MONOMER

271. S-adenosyl-L-methionine:tRNA 5-methylaminomethyl-2-thiouridine methyltransferase, EC 2.1.1.61
   H(+) + S-adenosyl-L-homocysteine + tRNA containing 5-methylaminomethyl-2-thiouridylate <=> S-adenosyl-L-methionine + a tRNA containing 5-aminomethyl-2-thiouridine  (intracellular)
   Genes: MetaCyc_GJ80_886_MONOMER

272. MNXR57392_i, EC 2.1.1.178
   H(+) + 5-methylcytosine1407 in 16S rRNA + S-adenosyl-L-homocysteine <=> cytosine1407 in 16S rRNA + S-adenosyl-L-methionine  (intracellular)
   Genes: MetaCyc_GJ80_1409_MONOMER

273. MNXR24120_i, EC 2.4.99.17
   2 H(+) + an epoxyqueuosine34 in tRNA + adenine + L-methionine zwitterion <=> a 7-aminomethyl-7-deazaguanosine34 in tRNA + S-adenosyl-L-methionine  (intracellular)
   Genes: MetaCyc_GJ80_2887_MONOMER

274. MNXR63854_i, EC 2.4.2.29
   7-ammoniomethyl-7-deazaguanine + a guanine34 in tRNA <=> a 7-aminomethyl-7-deazaguanosine34 in tRNA + guanine  (intracellular)
   Genes: MetaCyc_GJ80_2886_MONOMER

275. MNXR24172_i, EC 3.2.2.1
   H2O + guanosine <=> aldehydo-D-ribose + guanine  (intracellular)

276. MNXR20082_i, EC 3.2.2.7
   H2O + adenosine <=> adenine + aldehydo-D-ribose  (intracellular)
   Genes: MetaCyc_GJ80_3298_MONOMER

277. MNXR6175_i, EC 3.2.2.3
   H2O + uridine <=> uracil + aldehydo-D-ribose  (intracellular)
   Genes: MetaCyc_GJ80_3298_MONOMER

278. MNXR62118_i, EC 2.7.1.15
   H(+) + ADP + D-ribose 5-phosphate <=> aldehydo-D-ribose + ATP  (intracellular)
   Genes: MetaCyc_GJ80_4015_MONOMER

279. MNXR24255_i
   beta-D-ribose <=> aldehydo-D-ribose  (intracellular)

280. MNXR5507_i, EC 3.2.2.-
   H2O + cytidine <=> aldehydo-D-ribose + cytosine  (intracellular)

281. MNXR24137_i, EC 3.2.2.27
   uracil + an AP(apurinic or apyrimidinic) site created by glycosylic bond cleavage <=> a DNA with uracil  (intracellular)
   Genes: MetaCyc_GJ80_674_MONOMER

282. S-adenosyl-L-methionine:uroporphyrinogen-III C-methyltransferase, EC 2.1.1.107
   H(+) + S-adenosyl-L-homocysteine + precorrin-1(8-) <=> S-adenosyl-L-methionine + uroporphyrinogen III(8-)  (intracellular)
   Genes: MetaCyc_GJ80_3744_MONOMER or MetaCyc_GJ80_4356_MONOMER

283. MNXR64212_i, EC 2.1.1.35
   H(+) + S-adenosyl-L-homocysteine + a tRNA containing 5-methyluridine54 <=> S-adenosyl-L-methionine + a tRNA uridine54  (intracellular)
   Genes: MetaCyc_GJ80_3790_MONOMER

284. S-Adenosyl-L-methionine:unsaturated-phospholipid methyltransferase (cyclizing), EC 2.1.1.79
   H(+) + S-adenosyl-L-homocysteine + a phospholipid cyclopropane fatty acid <=> a phospholipid olefinic fatty acid + S-adenosyl-L-methionine  (intracellular)
   Genes: MetaCyc_GJ80_2017_MONOMER